One subsystem of SRR9205655.asm1 (Gibbons-Lab/2021_microbiome_course_data), a genome-scale metabolic model of an organism or community that the file does not name: 7 reactions and 8 genes.
The model file names no subsystems; reactions are grouped by the subsystem or pathway that their identifiers have in BiGG, VMH, KEGG or MetaCyc, so a group may be only a fragment of its pathway.

1. 1,3-propanediol dehydrogenase, EC 1.1.1.202
   3-Hydroxypropanal + H+ + Nicotinamide adenine dinucleotide - reduced ⇌ 1,3-Propanediol + Nicotinamide adenine dinucleotide  (cytosol)
   Genes: k141_30_109
   Rhea 23188, 23189; KEGG R03119; MetaNetX MNXR94691

2. Isobutyryl-CoA mutase, EC 5.4.99.13
   Butanoyl-CoA ⇌ Isobutyryl-CoA  (cytosol)
   Genes: k141_118_255
   Rhea 13141, 13142; KEGG R01181; MetaNetX MNXR100777

3. Inositol 2-dehydrogenase, EC 1.1.1.18
   Myo-Inositol + Nicotinamide adenine dinucleotide → 2-Inosose + H+ + Nicotinamide adenine dinucleotide - reduced  (cytosol)
   Genes: k141_78_120
   Rhea 16949, 16950; KEGG R01183; MetaNetX MNXR100842

4. 3-oxoacid CoA-transferase (Succinyl-CoA: acetoacetate), EC 2.8.3.5
   Acetoacetate + Succinyl-CoA ⇌ Acetoacetyl-CoA + Succinate  (cytosol)
   Genes: k141_94_79
   Rhea 25480, 25481; KEGG R00410; MetaNetX MNXR102148

5. Fumarate reductase / succinate dehydrogenase (irreversible) (periplasmic, membrane potential dissipating)
   2 H+ [periplasm] + Menaquinone 8 [cytosol] + Succinate [cytosol] → Fumarate [cytosol] + 2 H+ [cytosol] + Menaquinol 8 [cytosol]
   Genes: k141_27_94 and k141_27_95 and k141_27_96
   MetaNetX MNXR99638

6. Pyruvate,phosphate dikinase., EC 2.7.9.1
   ATP + Phosphate + Pyruvate → AMP + H+ + Phosphoenolpyruvate + Diphosphate  (cytosol)
   Genes: k141_85_42
   Rhea 10756, 10757; KEGG R00206; MetaNetX MNXR103107

7. Vinylacetyl-CoA Delta-isomerase, EC 5.3.3.3
   Vinylacetyl-CoA ⇌ Crotonoyl-CoA  (cytosol)
   Rhea 10572, 10573; KEGG R03031; MetaNetX MNXR105181

Genes: k141_30_109, k141_27_94, k141_27_95, k141_27_96, k141_118_255, k141_78_120, k141_94_79, k141_85_42

Subsystem: Central Metabolism